AGORA2 Streptococcus agalactiae str Gottschalk 31825: Tetrahydrobiopterin metabolism
Organism: Streptococcus agalactiae str Gottschalk 31825
4 reactions and 4 genes.

- GTP + H2O => 7,8-dihydroneopterin 3-triphosphate(4-) + Formate + H+ in the cytosol. GTP Cyclohydrolase I (EC 3.5.4.16), encoded by 1105240.3.263_1.peg.
- 4a-hydroxytetrahydrobiopterin => 6,7-dihydrobiopterin + H2O in the cytosol. Tetrahydrobiopterin-4A-Carbinolamine Dehydratase, encoded by WP_000403403.1.
- 6,7-dihydrobiopterin + H+ + NADH => NAD+ + 5,6,7,8-tetrahydrobiopterin in the cytosol. 6, 7-Dihydropteridine Reductase (EC 1.5.1.34), encoded by SAG0213_RS118090 or SAG0213_RS120150.
- 6,7-dihydrobiopterin + H+ + NADPH => NADP+ + 5,6,7,8-tetrahydrobiopterin in the cytosol. NADPH:6, 7-Dihydropteridine Oxidoreductase Ec:1.5.1.34, encoded by SAG0213_RS118090 or SAG0213_RS120150.

Genes: SAG0213_RS118090, SAG0213_RS120150, 1105240.3.263_1.peg, WP_000403403.1